Exchange and demand reactions in Lentilactobacillus parabuchneri
Subsystem of Lactobacillus parabuchneri strain FAM23169 (Tjmoutinho/Lactobacillus), a genome-scale metabolic model of Lentilactobacillus parabuchneri. It holds 97 reactions.

Boundary reactions, extracellular, both ways: H+; L-methionine R-oxide; Pb; Glycine; L-alanylglycine; ala-L-Thr-L; ala-L-glu-L; Salicin; Cd2+; GLUM; D-Fructose; Glycerol-3-phosphate; H2O; L-Glutamate; Na+; Cu2+; L-Arabinose; D-Mannitol; Cys-Gly; GLCN; NH3; L-Arginine; Ornithine; Maltose; Glycerol; Gly-Met; Phosphate; L-Methionine; Zn2+; ala-L-asp-L; D-Glucose; Sucrose; Dulcose; 2-keto-3-deoxygluconate; Gly-Phe; D-Serine; L-Serine; Xylose; D-Methionine; N-Acetyl-D-glucosamine; Butyro-betaine; Gly-Cys; Ursin; XAN; Gly-Gln; Allantoin; Riboflavin; Sorbitol; D-Alanine; Galactose; Cytosine; Mg; D-Mannose; Thiamin; L-Lysine; BET; Gly-Tyr; fe3; Mn2+; Co2+; ARSENOBETAINE; L-Methionine S-oxide; 2-Oxoglutarate; Hg2+; Ala-Leu; gly-asp-L; TRHL; HYXN; crotonobetaine; gly-pro-L; Gly-Leu; BIOT; O2; gly-glu-L; Ala-Gln; Uracil; L-Glutamine; met-L-ala-L; gly-asn-L; K+; Ala-His; CO2; L-Isoleucine; PAN; L-Valine; ocdca; Sulfate; L-Tryptophan; Menaquinone 7; Folate; Spermidine; Nicotinamide ribonucleotide; dGTP; Ca2+; Cl-; Heme.

Boundary reactions, cytosol, both ways: Biomass.